One subsystem of 1174 (emmaatlls/git_repository_emma), a genome-scale metabolic model of an organism or community that the file does not name: 7 reactions and 6 genes.
The model file names no subsystems; reactions are grouped by the subsystem or pathway that their identifiers have in BiGG, VMH, KEGG or MetaCyc, so a group may be only a fragment of its pathway.

reaction | equation | compartment | EC | gene rule | PMID
Fatty acid  CoA ligase  hexadecanoate | ATP + CoA + Hexadecanoate (n-C16:0) → AMP + Palmitoyl-CoA (n-C16:0CoA) + Diphosphate | cytosol | 6.2.1.3 | CMLODL_00938 or CMLODL_01101 or CMLODL_01776 or CMLODL_02414 or CMLODL_03648 or CMLODL_04320 | -
Fatty acid  CoA ligase  hexadecenoate | ATP + CoA + Hexadecenoate (n-C16:1) → AMP + Hexadecenoyl-CoA (n-C16:1CoA) + Diphosphate | cytosol | - | CMLODL_00938 or CMLODL_01101 or CMLODL_01776 or CMLODL_02414 or CMLODL_03648 or CMLODL_04320 | -
Fatty acid  CoA ligase  octadecanoate | ATP + CoA + Octadecanoate (n-C18:0) → AMP + Diphosphate + Stearoyl-CoA (n-C18:0CoA) | cytosol | 6.2.1.3 | CMLODL_01776 or CMLODL_02414 or CMLODL_04320 | -
Fatty acid  CoA ligase  octadecenoate | ATP + CoA + Octadecenoate (n-C18:1) → AMP + Octadecenoyl-CoA (n-C18:1CoA) + Diphosphate | cytosol | - | CMLODL_00938 or CMLODL_01101 or CMLODL_01776 or CMLODL_02414 or CMLODL_03648 or CMLODL_04320 | -
Fatty-acid--CoA ligase | ATP + CoA + Vaccenic acid → AMP + Diphosphate + Vaccenyl coenzyme A | cytosol | - | CMLODL_01776 or CMLODL_02414 or CMLODL_04320 | -
Linoleic acid:CoA ligase (AMP-forming) | ATP + CoA + Linoleic acid (all cis C18:2) n-6 → AMP + Linoleic coenzyme A + Diphosphate | cytosol | 6.2.1.3 | CMLODL_01776 or CMLODL_02414 or CMLODL_04320 | -
Fatty-acid--CoA ligase (octanoate) | ATP + CoA + Octanoate (n-C8:0) → AMP + Octanoyl-CoA (n-C8:0CoA) + Diphosphate | cytosol | 6.2.1.3 | CMLODL_01776 or CMLODL_02414 | -

Subsystem: Fatty acid activation